One subsystem of EintestinalisATCC50506 (maureencarey/paradigm), a genome-scale metabolic model of an organism or community that the file does not name: 4 reactions and 6 genes.
The model file names no subsystems; reactions are grouped by the subsystem or pathway that their identifiers have in BiGG, VMH, KEGG or MetaCyc, so a group may be only a fragment of its pathway.

1. Alanyl aminopeptidase (cys-gly), EC 3.4.13.18, 3.4.11.23, 3.4.13.-, 3.4.11.1, 3.4.11.2
   Cys Gly + H2O => L-Cysteine + Glycine  (cytosol)
   Genes: Eint_011390-t26_1-p1 or Eint_101740-t26_1-p1

2. Sulfate adenyltransferase, EC 2.7.7.4
   ATP + GTP + H2O + Sulfate => Adenosine 5'-phosphosulfate + GDP + Phosphate + Diphosphate  (cytosol)
   Genes: Eint_010580-t26_1-p1 or Eint_090060-t26_1-p1

3. Phosphoadenylyl-sulfate reductase (glutaredoxin), EC 1.8.4.8
   Glutaredoxin (reduced) + 3'-Phosphoadenylyl sulfate => Glutaredoxin (oxidized) + 2 H+ + Adenosine 3',5'-bisphosphate + Sulfite  (cytosol)
   Genes: Eint_051440-t26_1-p1

4. Sulfite reductase (NADPH2), EC 1.8.1.2
   5 H+ + 3 Nicotinamide adenine dinucleotide phosphate - reduced + Sulfite => 3 H2O + Hydrogen sulfide + 3 Nicotinamide adenine dinucleotide phosphate  (cytosol)
   Genes: Eint_050210-t26_1-p1

Genes: Eint_011390-t26_1-p1, Eint_101740-t26_1-p1, Eint_010580-t26_1-p1, Eint_090060-t26_1-p1, Eint_051440-t26_1-p1, Eint_050210-t26_1-p1

Subsystem: Cysteine Metabolism